One subsystem of Gut microbiome atlas model msp_1188, a genome-scale metabolic model of Ruminococcaceae bacterium CIM:MAG 577 (metagenomic species pangenome msp_1188): 14 reactions.
The model file names no subsystems; reactions are grouped by the subsystem or pathway that their identifiers have in BiGG, VMH, KEGG or MetaCyc, so a group may be only a fragment of its pathway.

reaction | equation | compartment | EC | gene rule | PMID
ATP:D-ribose 5-phosphotransferase | ATP + D-Ribose => ADP + ribose-5-phosphate | cytosol | 2.7.1.15 | - | -
ATP:D-ribose-5-phosphate pyrophosphotransferase | ATP + ribose-5-phosphate => AMP + PRPP | cytosol | 2.7.6.1 | - | -
D-Ribose 1,5-phosphomutase | Ribose 1-phosphate <=> ribose-5-phosphate | cytosol | 5.4.2.2, 5.4.2.7 | - | -
beta-D-Glucose:NAD+ 1-oxoreductase | NAD + beta-D-Glucose <=> NADH + H+ + Gluconolactone | cytosol | 1.1.1.47 | - | -
beta-D-Glucose:NADP+ 1-oxoreductase | NADP + beta-D-Glucose <=> NADPH + H+ + Gluconolactone | cytosol | 1.1.1.47 | - | -
D-Ribulose-5-phosphate 3-epimerase | D-Ribulose5-phosphate <=> D-Xylulose5-phosphate | cytosol | 5.1.3.1 | - | -
ATP:2-dehydro-3-deoxy-D-gluconate 6-phosphotransferase | ATP + 2-keto-3-deoxygluconate => ADP + 2-Keto-3-deoxy-6-phosphogluconate | cytosol | 2.7.1.45 | - | -
2-dehydro-3-deoxy-D-gluconate-6-phosphate | 2-Keto-3-deoxy-6-phosphogluconate <=> Pyruvate + Glyceraldehyde3-phosphate | cytosol | 4.1.2.14 | - | -
2-Deoxy-D-ribose-5-phosphate acetaldehyde-lyase | deoxyribose-5-phosphate <=> Acetaldehyde + Glyceraldehyde3-phosphate | cytosol | 4.1.2.4 | - | -
Sedoheptulose-7-phosphate:D-glyceraldehyde-3-phosphate | Glyceraldehyde3-phosphate + Sedoheptulose7-phosphate => ribose-5-phosphate + D-Xylulose5-phosphate | cytosol | 2.2.1.1 | - | -
ATP:D-Gluconate 6-phosphotransferase | ATP + GLCN => ADP + 6-Phospho-D-gluconate | cytosol | 2.7.1.12 | - | -
2-Deoxy-D-ribose 1-phosphate 1,5-phosphomutase | deoxyribose-1-phosphate <=> deoxyribose-5-phosphate | cytosol | 5.4.2.7 | - | -
Deoxyribokinase | ADP + deoxyribose-5-phosphate <=> ATP + Thyminose | cytosol | 2.7.1.15 | - | -
glycerate kinase | ATP + Glycerate => ADP + 2-Phospho-D-glycerate | cytosol | 2.7.1.31 | - | -

Subsystem: Pentose phosphate pathway